Organism: Homo sapiens
Category: Metabolic

Description
A triglyceride (TG, triacylglycerol, TAG, or triacylglyceride) is an ester derived from glycerol and three fatty acids. Triglycerides are the main constituents of body fat in humans and other animals, as well as vegetable fat. They are also present in the blood to enable the bidirectional transference of adipose fat and blood glucose from the liver, and are a major component of human skin oils. (Wikipedia) De novo biosynthesis of triglycerides is also known as the phosphatidic acid pathway, and it is mainly associated with the liver and adipose tissue. All membrane-localized enzymes are coloured dark green in the image. First, dihydroxyacetone phosphate (or glycerone phosphate) from glycolysis is used by the cytosolic enzyme glycerol-3-phosphate dehydrogenase [NAD(+)] to synthesize sn-glycerol 3-phosphate. Second, the mitochondrial outer membrane enzyme glycerol-3-phosphate acyltransferase esterifies an acyl-group to the sn-1 position of sn-glycerol 3-phosphate to form 1-acyl-sn-glycerol 3-phosphate (lysophosphatidic acid or LPA). The next three steps are localized to the endoplasmic reticulum membrane. The enzyme 1-acyl-sn-glycerol-3-phosphate acyltransferase converts LPA into phosphatidic acid (1,2-diacyl-sn-glycerol 3-phosphate) by esterifying an acyl-group to the sn-2 position of the glycerol backbone. Next, magnesium-dependent phosphatidate phosphatase catalyzes the conversion of phosphatidic acid into diacylglycerol. Last, the enzyme diacylglycerol O-acyltransferase synthesizes triacylglycerol from diacylglycerol and a fatty acyl-CoA.

Steps
1. NADH + Dihydroxyacetone phosphate + Hydrogen Ion => NAD + Glycerol 3-phosphate; enzyme: Glycerol-3-phosphate dehydrogenase [NAD(+)], cytoplasmic (GPD1)
2. Heneicosanoyl-CoA + Glycerol 3-phosphate => Coenzyme A + LPA(21:0/0:0); enzyme: Glycerol-3-phosphate acyltransferase 1, mitochondrial (GPAM)
3. LPA(21:0/0:0) + Isotetradecanoyl-CoA => Coenzyme A + PA(21:0/i-14:0); enzyme: 1-acyl-sn-glycerol-3-phosphate acyltransferase alpha (AGPAT1)
4. Water + PA(21:0/i-14:0) => DG(21:0/i-14:0/0:0) + Phosphate; enzyme: Phosphatidate phosphatase LPIN1 (LPIN1)
5. Heptadecanoyl-CoA + DG(21:0/i-14:0/0:0) => Coenzyme A + TG(21:0/i-14:0/17:0); enzyme: Diacylglycerol O-acyltransferase 1 (DGAT1)

Linked pathways
Glycolysis via Dihydroxyacetone phosphate

Proteins
Glycerol-3-phosphate acyltransferase 1, mitochondrial (GPAM, Q9HCL2); Glycerol-3-phosphate dehydrogenase [NAD(+)], cytoplasmic (GPD1, P21695); 1-acyl-sn-glycerol-3-phosphate acyltransferase alpha (AGPAT1, Q99943); Diacylglycerol O-acyltransferase 1 (DGAT1, O75907); Phosphatidate phosphatase LPIN1 (LPIN1, Q14693)

Metabolites
Coenzyme A; DG(21:0/i-14:0/0:0); Dihydroxyacetone phosphate; Glycerol 3-phosphate; Heneicosanoyl-CoA; Heptadecanoyl-CoA; Hydrogen Ion; Isotetradecanoyl-CoA; LPA(21:0/0:0); NAD; NADH; PA(21:0/i-14:0); Phosphate; TG(21:0/i-14:0/17:0); Water

References
PMID 18238778, PMID 21873652, PMID 16214399, PMID 8944226, PMID 24549054, PMID 7772607, PMID 14702039, PMID 17974005

Pathway: De Novo Triacylglycerol Biosynthesis TG(21:0/i-14:0/17:0) (SMP0035727, PW036629)